AGORA2 Salmonella enterica subsp enterica serovar Enteritidis str SARB17: Terpenoid backbone biosynthesis
Organism: Salmonella enterica subsp enterica serovar Enteritidis str SARB17
19 reactions and 18 genes.

1. 1-deoxy-D-xylulose 5-phosphate synthase, EC 4.1.3.37
   Glyceraldehyde 3-phosphate + H+ + Pyruvate -> CO2 + 1-deoxy-D-xylulose 5-phosphate  (cytosol)
   Genes: 1029984.3.2223.peg

2. 1-deoxy-D-xylulose reductoisomerase, reversible, EC 1.1.1.267
   1-deoxy-D-xylulose 5-phosphate + H+ + NADPH <-> 2-C-methyl-D-erythritol 4-phosphate + NADP+  (cytosol)
   Genes: SEEERB17_RS34435 or WP_001727787.1

3. 2-C-methyl-D-erythritol 4-phosphate cytidylyltransferase, EC 2.7.7.60
   2-C-methyl-D-erythritol 4-phosphate + CTP + H+ -> 4-(cytidine 5-diphospho)-2-C-methyl-D-erythritol + Diphosphate  (cytosol)
   Genes: WP_001727310.1 or SEEERB17_RS30385

4. 4-(cytidine 5-diphospho)-2-C-methyl-D-erythritol kinase, EC 2.7.1.148
   4-(cytidine 5-diphospho)-2-C-methyl-D-erythritol + ATP -> 2-phospho-4-(cytidine 5-diphospho)-2-C-methyl-D-erythritol + ADP + H+  (cytosol)
   Genes: SEEERB17_RS30600

5. 2-C-methyl-D-erythritol 2,4-cyclodiphosphate synthase, EC 4.6.1.12
   2-phospho-4-(cytidine 5-diphospho)-2-C-methyl-D-erythritol -> 2-C-methyl-D-erythritol 2,4-cyclodiphosphate + CMP  (cytosol)
   Genes: SEEERB17_RS30380 or WP_001727309.1

6. 2C-methyl-D-erythritol 2,4 cyclodiphosphate dehydratase, EC 1.17.7.1
   2-C-methyl-D-erythritol 2,4-cyclodiphosphate + NADH -> 1-hydroxy-2-methyl-2-(E)-butenyl 4-diphosphate + H2O + NAD+  (cytosol)
   Genes: SEEERB17_RS43080

7. 1-hydroxy-2-methyl-2-(E)-butenyl 4-diphosphate reductase (dmpp), EC 1.17.1.2
   1-hydroxy-2-methyl-2-(E)-butenyl 4-diphosphate + H+ + NADH -> Dimethylallyl diphosphate + H2O + NAD+  (cytosol)
   Genes: SEEERB17_RS26260 or WP_001166426.1

8. Dimethylallyl-diphosphate:aspulvinone-E dimethylallyltransferase
   Aspulvinone E + 2 Dimethylallyl diphosphate <-> Aspulvinone H + 2 Diphosphate  (cytosol)
   Genes: SEEERB17_RS40310

9. 4-hydroxy-3-methylbut-2-enyl diphosphate reductase (NADP), reversible, EC 1.17.1.2
   1-hydroxy-2-methyl-2-(E)-butenyl 4-diphosphate + H+ + NADPH <-> Dimethylallyl diphosphate + H2O + NADP+  (cytosol)
   Genes: WP_001166426.1 or SEEERB17_RS26260

10. dimethylallyl-diphosphate:leachianone-G 2-dimethylallyltransferase
   Dimethylallyl diphosphate + Leachianone G <-> Diphosphate + Sophoraflavanone G  (cytosol)
   Genes: SEEERB17_RS44390

11. dimethylallyl-diphosphate:naringenin 8-dimethylallyltransferase
   Dimethylallyl diphosphate + Naringenin <-> Flavaprenin + Diphosphate  (cytosol)
   Genes: SEEERB17_RS28410 or WP_000139639.1

12. 1-hydroxy-2-methyl-2-(E)-butenyl 4-diphosphate reductase (ipdp), EC 1.17.1.2
   1-hydroxy-2-methyl-2-(E)-butenyl 4-diphosphate + H+ + NADH -> H2O + Isopentenyl diphosphate + NAD+  (cytosol)
   Genes: WP_001166426.1 or SEEERB17_RS26260

13. geranylgeranyltranstransferase, EC 2.5.1.81
   2-trans,6-trans,10-trans-geranylgeranyl diphosphate(3-) + Isopentenyl diphosphate -> all-trans-Pentaprenyl diphosphate + Diphosphate  (cytosol)
   Genes: SEEERB17_RS31560 or WP_001047354.1

14. trans-pentaprenyltranstransferase, EC 2.5.1.90
   Isopentenyl diphosphate + all-trans-Pentaprenyl diphosphate -> all-trans-Hexaprenyl diphosphate + Diphosphate  (cytosol)
   Genes: SEEERB17_RS31560 or WP_001047354.1

15. trans-hexaprenyltranstransferase, EC 2.5.1.30
   all-trans-Hexaprenyl diphosphate + Isopentenyl diphosphate -> all-trans-Heptaprenyl diphosphate + Diphosphate  (cytosol)
   Genes: SEEERB17_RS31560 or WP_001047354.1

16. all-trans-Heptaprenyltransferase, EC 2.5.1.90
   all-trans-Heptaprenyl diphosphate + Isopentenyl diphosphate -> all-trans-Octaprenyl diphosphate + Diphosphate  (cytosol)
   Genes: WP_001047354.1 or SEEERB17_RS31560

17. isopentenyl-diphosphateNAD(P)+ oxidoreductase, EC 1.17.1.2
   1-hydroxy-2-methyl-2-(E)-butenyl 4-diphosphate + H+ + NADPH -> H2O + Isopentenyl diphosphate + NADP+  (cytosol)
   Genes: WP_001166426.1 or SEEERB17_RS26260

18. S-prenyl-L-cysteine:oxygen oxidoreductase
   H2O + O2 + Prenyl-L-cysteine -> L-cysteine + Hydrogen peroxide + Prenal  (cytosol)
   Genes: WP_000051467.1

19. solanesyl-diphosphate:4-hydroxybenzoate nonaprenyltransferase
   4-hydroxybenzoate + all-trans-Nonaprenyl diphosphate; solanesyl diphosphate <-> Nonaprenyl-4-hydroxybenzoate + Diphosphate  (cytosol)
   Genes: SEEERB17_RS40310